AGORA2 Bacillus cereus biovar anthracis str CI: Flavonoid, isoflavonoid, and polyphenol metabolism
Organism: Bacillus cereus biovar anthracis str CI
39 reactions and 27 genes.

1. S-Adenosyl-L-methionine:Anhalonidine O-methyltransferase (AHDNMT)
   Anhalonidine + S-Adenosyl-L-methionine ⇌ S-Adenosyl-L-homocysteine + Anhalonine + H+  (cytosol)
   Genes: WP_000444380.1 or BACI_RS06285

2. S-adenosyl-L-methionine:aklanonate O-methyltransferase (AKMT)
   Aklanonic acid + S-Adenosyl-L-methionine ⇌ S-Adenosyl-L-homocysteine + Aklanonic acid methyl ester  (cytosol)
   Genes: BACI_RS06285 or WP_000444380.1

3. S-Adenosyl-L-methionine:zymosterol C-methyltransferase (AMZMT)
   S-Adenosyl-L-methionine + zymosterol ⇌ S-Adenosyl-L-homocysteine + Fecosterol + H+  (cytosol)
   Genes: BACI_RS10960 or WP_000679592.1

4. S-Adenosyl-L-methionine: Cycloartenol Methyltransferase (CARTNLMT)
   S-Adenosyl-L-methionine + Cycloartenol ⇌ 24-Methylenecycloartanol + S-Adenosyl-L-homocysteine + H+  (cytosol)
   Genes: WP_000679592.1 or BACI_RS10960

5. S-Adenosyl-L-methionine:D-cathine N-methyltransferase (CTHNMT)
   S-Adenosyl-L-methionine + Cathine ⇌ S-Adenosyl-L-homocysteine + H+ + (+)-Pseudoephedrine  (cytosol)
   Genes: BACI_RS06285 or WP_000444380.1

6. S-adenosyl-L-methionine:4-demethylpremithramycinone O-methyltransferase (DMPTCNMT)
   4-Demethylpremithramycinone + S-Adenosyl-L-methionine ⇌ S-Adenosyl-L-homocysteine + H+ + Premithramycinone  (cytosol)
   Genes: WP_000444380.1 or BACI_RS06285

7. S-adenosyl-L-methionine:demethylspheroidene O-methyltransferase (DMSDMT)
   S-Adenosyl-L-methionine + Hydroxyspirilloxanthin ⇌ S-Adenosyl-L-homocysteine + H+ + Spirilloxanthin  (cytosol)
   Genes: BACI_RS06285 or WP_000444380.1

8. S-adenosyl-L-methionine:demethylspheroidene O-methyltransferase (DMSDNMT)
   3,4-Dehydrorhodopin + S-Adenosyl-L-methionine ⇌ S-Adenosyl-L-homocysteine + Anhydrorhodovibrin + H+  (cytosol)
   Genes: BACI_RS06285 or WP_000444380.1

9. S-adenosyl-L-methionine:demethylspheroidene O-methyltransferase (DMSPDMT)
   S-Adenosyl-L-methionine + Demethylspheroidene ⇌ S-Adenosyl-L-homocysteine + H+ + Spheroidene  (cytosol)
   Genes: WP_000444380.1 or BACI_RS06285

10. S-adenosyl-L-methionine:demethylspheroidene O-methyltransferase (DMSPDNMT)
   3,4-Dihydrorhodovibrin + S-Adenosyl-L-methionine ⇌ S-Adenosyl-L-homocysteine + H+ + 3,4,3,4-Tetrahydrospirilloxanthin  (cytosol)
   Genes: BACI_RS06285 or WP_000444380.1

11. S-adenosyl-L-methionine:demethylspheroidene O-methyltransferase (DMTHSMT)
   S-Adenosyl-L-methionine + Rhodopin ⇌ 3,4-Dihydroanhydrorhodovibrin + S-Adenosyl-L-homocysteine + H+  (cytosol)
   Genes: BACI_RS06285 or WP_000444380.1

12. S-Adenosyl-L-methionine: Floramultine O-methyltransferase (FMLTNMT)
   S-Adenosyl-L-methionine + Floramultine ⇌ S-Adenosyl-L-homocysteine + H+ + Kreysigine  (cytosol)
   Genes: BACI_RS06285 or WP_000444380.1

13. S-Adenosyl-L-methionine: 2-Hexaprenyl-6-methoxy-1,4-benzoquinone methyltransferase (HMBQMT)
   2-Hexaprenyl-6-methoxy-1,4-benzoquinone + S-Adenosyl-L-methionine ⇌ 2-Hexaprenyl-3-methyl-6-methoxy-1,4-benzoquinone + S-Adenosyl-L-homocysteine + H+  (cytosol)
   Genes: BACI_RS06285 or WP_000444380.1

14. S-Adenosyl-L-methionine: 2-Hexaprenyl-6-hydroxyphenol methyltransferase (HPHPMT)
   2-Hexaprenyl-6-hydroxyphenol + S-Adenosyl-L-methionine ⇌ 2-Hexaprenyl-6-methoxyphenol + S-Adenosyl-L-homocysteine + H+  (cytosol)
   Genes: BACI_RS06285 or WP_000444380.1

15. S-Adenosyl-L-methionine:Isoandrocymbine O-methyltransferase (IACBNMT)
   S-Adenosyl-L-methionine + Isoandrocymbine ⇌ S-Adenosyl-L-homocysteine + H+ + O-Methylandrocymbine  (cytosol)
   Genes: WP_000444380.1 or BACI_RS06285

16. S-adenosyl-L-methionine:juvenile hormone III acid O-methyltransferase (JHIIIMT)
   S-Adenosyl-L-methionine + Juvenile hormone III acid ⇌ S-Adenosyl-L-homocysteine + Juvenile hormone III  (cytosol)
   Genes: WP_000444380.1 or BACI_RS06285

17. S-adenosyl-L-methionine:2-methyl-6-phytyl-1,4-benzoquinol C3-methyltransferase (MBQMT)
   2-Methyl-6-phytylquinol + S-Adenosyl-L-methionine ⇌ 2,3-Dimethyl-5-phytylquinol + S-Adenosyl-L-homocysteine + H+  (cytosol)
   Genes: WP_000444380.1 or BACI_RS06285

18. S-adenosyl-L-methionine:16-methoxy-2,3-dihydro-3-hydroxytabersonine N-methyltransferase (MDHHTMT)
   16-Methoxy-2,3-dihydro-3-hydroxytabersonine + S-Adenosyl-L-methionine ⇌ S-Adenosyl-L-homocysteine + Deacetoxyvindoline + H+  (cytosol)
   Genes: BACI_RS07950 or WP_000851103.1

19. S-Adenosyl-L-methionine:norephedrine N-methyltransferase (NEDNMT)
   S-Adenosyl-L-methionine + Norephedrine ⇌ S-Adenosyl-L-homocysteine + Ephedrine + H+  (cytosol)
   Genes: BACI_RS06285 or WP_000444380.1

20. S-adenosyl-L-methionine:nogalonic-acid O-methyltransferase (NGNTMT)
   S-Adenosyl-L-methionine + Nogalonic acid ⇌ S-Adenosyl-L-homocysteine + Nogalonic acid methyl ester  (cytosol)
   Genes: WP_000444380.1 or BACI_RS06285

21. S-Adenosyl-L-methionine:5,7,4-trihydroxyflavone 4-O-methyltransferase (SMTHFMT)
   S-Adenosyl-L-methionine + Apigenin ⇌ Acacetin + S-Adenosyl-L-homocysteine + H+  (cytosol)
   Genes: BACI_RS16740

22. 2,7-dihydroxy-4-methoxyisoflavanone hydro-lyase (DHMISHL)
   2,7-Dihydroxy-4-methoxyisoflavanone ⇌ Formononetin + H2O  (cytosol)
   Genes: WP_000811350.1

23. Deoxylimonate A-ring-lactonohydrolase (DOLH)
   Deoxylimonate + H2O ⇌ Deoxylimononic acid D-ring-lactone + H+  (cytosol)
   Genes: BACI_RS09235 or BACI_RS23630

24. Gamma-Coniceine reductase (GCNCNR)
   gamma-Coniceine + NADPH ⇌ Coniine + NADP+  (cytosol)
   Genes: WP_000259550.1

25. hydroxycinnamoyl-CoA:anthocyanidin 3,5-diglucoside 5-O-glucoside-6-O-hydroxycinnamoyltransferase (HCCOAHCLT)
   Caffeoyl-CoA + Pelargonidin 3,5-di-beta-D-glucoside ⇌ CoA + H+ + Pelargonidin 3-glucoside 5-caffeoylglucoside  (cytosol)
   Genes: BACI_RS00365

26. hydroxycinnamoyl-CoA:anthocyanidin 3,5-diglucoside 5-O-glucoside-6-O-hydroxycinnamoyltransferase (HCCOAHCMLT)
   Caffeoyl-CoA + Delphinidin 3,5-diglucoside ⇌ CoA + Delphinidin 3-glucoside 5-caffoyl-glucoside + H+  (cytosol)
   Genes: BACI_RS00365

27. hydroxycinnamoyl-CoA:anthocyanidin 3,5-diglucoside 5-O-glucoside-6-O-hydroxycinnamoyltransferase (HCCOAHCT)
   4-coumaroyl-CoA(4-) + Pelargonidin 3,5-di-beta-D-glucoside ⇌ Pelargonidin 3-O-beta-D-glucoside 5-O-(6-coumaroyl-beta-D-glucoside) + CoA  (cytosol)
   Genes: BACI_RS00365

28. hydroxycinnamoyl-CoA:anthocyanidin 3,5-diglucoside 5-O-glucoside-6-O-hydroxycinnamoyltransferase (HCLCOAHCT)
   4-coumaroyl-CoA(4-) + Delphinidin 3,5-diglucoside ⇌ Delphinidin 3-O-beta-D-glucoside 5-O-(6-coumaroyl-beta-D-glucoside) + CoA  (cytosol)
   Genes: BACI_RS00365

29. hydroxycinnamoyl-CoA:anthocyanidin 3,5-diglucoside 5-O-glucoside-6-O-hydroxycinnamoyltransferase (HCMLCOAHCLT)
   Caffeoyl-CoA + Cyanin ⇌ Cyanidin 3-glucoside 5-caffeoylglucoside + CoA + H+  (cytosol)
   Genes: BACI_RS00365

30. hydroxycinnamoyl-CoA:anthocyanidin 3,5-diglucoside 5-O-glucoside-6-O-hydroxycinnamoyltransferase (HCMLCOAHCT)
   4-coumaroyl-CoA(4-) + Cyanin ⇌ Cyanidin 3-O-beta-D-glucoside 5-O-(6-coumaroyl-beta-D-glucoside) + CoA  (cytosol)
   Genes: BACI_RS00365

31. 2-hydroxy-2,3-dihydrogenistein hydro-lyase (genistein-forming) (HDHGHL)
   2-Hydroxy-2,3-dihydrogenistein ⇌ Genistein + H2O  (cytosol)
   Genes: WP_000811350.1

32. Kievitone-hydrate hydro-lyase (KVTNHHL)
   Kievitone hydrate ⇌ H2O + Kievitone  (cytosol)
   Genes: BACI_RS17730

33. (R)-mandelate:NAD+ 2-oxidoreductase (MNDLTOR)
   NAD+ + (R)-Mandelate ⇌ Benzoylformate + H+ + NADH  (cytosol)
   Genes: WP_001290623.1 or BACI_RS18660 or BACI_RS11890 or WP_000414850.1

34. UDPglucose:cis-p-coumarate beta-D-glucosyltransferase (PCBGT)
   cis-p-Coumarate + UDPglucose ⇌ 4-O-beta-D-Glucosyl-cis-p-coumarate + H+ + UDP  (cytosol)
   Genes: BACI_RS27830 or WP_033691404.1

35. (R)-(+)-Citronellal:NAD+ Oxidoreductase (RCTRNLOR)
   H2O + NAD+ + (R)-(+)-Citronellal ⇌ Citronellate + 2 H+ + NADH  (cytosol)
   Genes: BACI_RS18660 or WP_001290623.1 or BACI_RS11890 or WP_000414850.1

36. (S)-(-)-Citronellal:NAD+ Oxidoreductase (SCTRNLOR)
   H2O + NAD+ + (S)-3,7-Dimethyloct-6-enal ⇌ Citronellate + 2 H+ + NADH  (cytosol)
   Genes: WP_001290623.1 or BACI_RS18660 or BACI_RS11890 or WP_000414850.1

37. 2,7,4-trihydroxyisoflavanone hydro-lyase (daidzein-forming) (THIFHL)
   2,7,4-Trihydroxyisoflavanone ⇌ Daidzein + H2O  (cytosol)
   Genes: WP_000811350.1

38. violaxanthin-neoxanthin isomerase (epoxide-opening) (VXNTHNNI)
   Violaxanthin ⇌ Neoxanthin  (cytosol)
   Genes: WP_000797132.1 or WP_000721028.1 or WP_033671569.1 or WP_000208284.1 or WP_000703109.1 or WP_001166464.1 or BACI_RS12310 or WP_001099559.1

39. violaxanthin-neoxanthin isomerase (epoxide-opening) (VXTHNNXI)
   9-cis-Neoxanthin ⇌ 9-cis-Violaxanthin  (cytosol)
   Genes: WP_000797132.1 or WP_000721028.1 or WP_000208284.1 or WP_033671569.1 or WP_001166464.1 or BACI_RS12310 or WP_000703109.1 or WP_001099559.1